Peptidoglycan biosynthesis in Lactobacillus iners
Subsystem of Lactobacillus iners LEAF 2052A-d (Tjmoutinho/Lactobacillus), a genome-scale metabolic model of Lactobacillus iners. It holds 7 reactions and 5 genes.
The model file names no subsystems; reactions are grouped by the subsystem or pathway that their identifiers have in BiGG, VMH, KEGG or MetaCyc, so a group may be only a fragment of its pathway.

- ATP + L-Lysine + UDP-N-acetylmuramoyl-L-alanyl-D-glutamate <=> ADP + Phosphate + H+ + UDP-N-acetylmuramoyl-L-alanyl-D-glutamyl-L-lysine in the cytosol. UDP-N-acetylmuramoyl-L-alanyl-D-glutamate:L-lysine gamma-ligase (ADP-forming) (EC 6.3.2.7), encoded by 879302_._3_._peg_._991.
- H2O + Bactoprenyl diphosphate => Phosphate + 2 H+ + Undecaprenylphosphate in the cytosol. Undecaprenyl-diphosphate phosphohydrolase (EC 3.6.1.27), encoded by 879302_._3_._peg_._1106.
- Undecaprenylphosphate + UDPMurAc(oyl-L-Ala-D-gamma-Glu-L-Lys-D-Ala-D-Ala) <=> UMP + MurAc(oyl-L-Ala-D-gamma-Glu-L-Lys-D-Ala-D-Ala)-diphospho- undecaprenol in the cytosol. UDPMurAc(oyl-L-Ala-D-gamma-Glu-L-Lys-D-Ala-D-Ala):undecaprenyl-phosphate phospho-N-acetylmuramoyl-pentapeptide-transferase (EC 2.7.8.13), encoded by 879302_._3_._peg_._45.
- Undecaprenylphosphate + UDP-N-acetylmuramoyl-L-alanyl-D-glutamyl-6-carboxy-L-lysyl-D-alanyl- D-alanine <=> UMP + Undecaprenyl-diphospho-N-acetylmuramoyl-L-alanyl-D-glutamyl-meso-2-6-diaminopimeloyl-D-alanyl-D-alanine in the cytosol. UDP-N-acetylmuramoyl-L-alanyl-gamma-D-glutamyl-meso-2,6-diaminopimeloyl-D-alanyl-D-alanine:undecaprenyl-phosphate phospho-N-acetylmuramoyl-pentapeptide-transferase (EC 2.7.8.13), encoded by 879302_._3_._peg_._45.
- UDP-N-acetylglucosamine + Undecaprenyl-diphospho-N-acetylmuramoyl-L-alanyl-D-glutamyl-meso-2-6-diaminopimeloyl-D-alanyl-D-alanine <=> UDP + Undecaprenyl-diphospho-N-acetylmuramoyl--N-acetylglucosamine-L-ala-D-glu-meso-2-6-diaminopimeloyl-D-ala-D-ala in the cytosol. UDP-N-acetyl-D-glucosamine:undecaprenyl-diphospho-N-acetylmuramoyl-L-alanyl-gamma-D-glutamyl-meso-2,6-diaminopimeloyl-D-alanyl-D-alanine 4-beta-N-acetylglucosaminlytransferase (EC 2.4.1.227), encoded by 879302_._3_._peg_._43.
- UDP-N-acetylglucosamine + MurAc(oyl-L-Ala-D-gamma-Glu-L-Lys-D-Ala-D-Ala)-diphospho- undecaprenol <=> UDP + Undecaprenyl-diphospho-N-acetylmuramoyl-(N-acetylglucosamine)-L-alanyl-gamma-D-glutamyl-L-lysyl-D-alanyl-D-alanine in the cytosol. UDP-N-acetyl-D-glucosamine:N-acetyl-alpha-D-muramyl(oyl-L-Ala-gamma-D-Glu-L-Lys-D-Ala-D-Ala)-diphosphoundecaprenol 4-beta-N-acetylglucosaminlytransferase (EC 2.4.1.227), encoded by 879302_._3_._peg_._43.
- ATP + NH3 + Undecaprenyl-diphospho-N-acetylmuramoyl-(N-acetylglucosamine)-L-alanyl-gamma-D-glutamyl-L-lysyl-D-alanyl-D-alanine => ADP + Phosphate + H+ + Undecaprenyl-diphospho-N-acetylmuramoyl-(N-acetylglucosamine)-L-alanyl-D-isoglutaminyl-L-lysyl-D-alanyl-D-alanine in the cytosol. Undecaprenyl-diphospho-N-acetylmuramoyl-(N-acetylglucosamine)-L-alanyl-gamma-D-glutamyl-L-lysyl-D-alanyl-D-alanine:ammonia ligase (ADP-forming) (EC 6.3.5.-), encoded by 879302_._3_._peg_._985.

Genes: 879302_._3_._peg_._43, 879302_._3_._peg_._45, 879302_._3_._peg_._991, 879302_._3_._peg_._985, 879302_._3_._peg_._1106